A KEGG organism pathway
Organism: Staphylococcus aureus subsp. aureus MSSA476 (MSSA) (Prokaryotes > Bacteria > Bacilli > Staphylococcus)
Projected from a reference pathway through KEGG orthologs, so not all of it need apply to this organism.

## Genes
SAS0712: putative glycosyl transferase [K02851; EC 2.7.8.33, 2.7.8.35]

This pathway is O-Antigen repeat unit biosynthesis - Staphylococcus aureus subsp. aureus MSSA476 (MSSA).
KEGG pathway sas00542
Class: Metabolism > Glycan biosynthesis and metabolism
